S1SBMLmodel (Benjamin-Reyes-S/MitoCore-curation-workflow): Leucine degradation
Organism: Homo sapiens
7 reactions and 9 genes.

1. OIVD1m 4-Methyl-2-oxopentanoate + NAD+ + CoA -> NADH + CO2 + 3-Methylbutanoyl-CoA (OIVD1m_GPRSPLIT_1), EC 1.2.4.4, 2.3.1.168, 1.8.1.4
   NAD [mitochondrion] + CoA [mitochondrion] + 4-Methyl-2-oxopentanoate [mitochondrion] + 1.04822e-06 Pseudo-metabolite of protein ENSG00000137992 [sMOMENT] + 1.04822e-06 Pseudo-metabolite of protein ENSG00000091140 [sMOMENT] + 0.000210993 prot_pool pseudometabolite for unmeasured proteins [autoPACMEN] => NADH [mitochondrion] + CO2 [mitochondrion] + 3-Methylbutanoyl-CoA [mitochondrion]
   Genes: BCKDHA and BCKDHB and DBT and DLD

2. r0655 3-Methylbutanoyl-CoA + Q --> 3-Methylcrotonyl-CoA + QH2 (r0655_GPRSPLIT_1), EC 1.3.8.4
   3-Methylbutanoyl-CoA [mitochondrion] + Ubiquinone [mitochondrion] + 0.000129199 Pseudo-metabolite of protein ENSG00000128928 [sMOMENT] + 0.00602726 prot_pool pseudometabolite for unmeasured proteins [autoPACMEN] => 3-Methylcrotonyl-CoA [mitochondrion] + Ubiquinol [mitochondrion]
   Genes: IVD

3. MCCCrm ATP + 3-Methylcrotonyl-CoA + HCO3 ---> ADP + Orthophosphate + 3-Methylglutaconyl-CoA (MCCCrm_GPRSPLIT_1), EC 6.4.1.4
   ATP [mitochondrion] + HCO3- [mitochondrion] + 3-Methylcrotonyl-CoA [mitochondrion] + 6.94444e-05 Pseudo-metabolite of protein ENSG00000078070 [sMOMENT] + 6.94444e-05 Pseudo-metabolite of protein ENSG00000131844 [sMOMENT] + 0.00984764 prot_pool pseudometabolite for unmeasured proteins [autoPACMEN] => H [mitochondrion] + ADP [mitochondrion] + Orthophosphate [mitochondrion] + 3-Methylglutaconyl-CoA [mitochondrion]
   Genes: MCCC1 and MCCC2

4. MGCHrm 3-Methylglutaconyl-CoA + H2O --> (S)-3-Hydroxy-3-methylglutaryl-CoA (MGCHrm_GPRSPLIT_1_TG_forward), EC 4.2.1.18
   H2O [mitochondrion] + 3-Methylglutaconyl-CoA [mitochondrion] + 4.08497e-05 Pseudo-metabolite of protein ENSG00000148090 [sMOMENT] + 0.00145462 prot_pool pseudometabolite for unmeasured proteins [autoPACMEN] => (S)-3-Hydroxy-3-methylglutaryl-CoA [mitochondrion]
   Genes: AUH

5. MGCHrm 3-Methylglutaconyl-CoA + H2O --> (S)-3-Hydroxy-3-methylglutaryl-CoA (MGCHrm_GPRSPLIT_1_TG_reverse), EC 4.2.1.18
   (S)-3-Hydroxy-3-methylglutaryl-CoA [mitochondrion] + 4.08497e-05 Pseudo-metabolite of protein ENSG00000148090 [sMOMENT] + 0.00145462 prot_pool pseudometabolite for unmeasured proteins [autoPACMEN] => H2O [mitochondrion] + 3-Methylglutaconyl-CoA [mitochondrion]
   Genes: AUH

6. LEUTAm L-Leucine + 2-Oxoglutarate --> 4-Methyl-2-oxopentanoate + L-Glutamate (LEUTAm_GPRSPLIT_1_TG_forward), EC 2.6.1.42
   2-Oxoglutarate [mitochondrion] + L-Leucine [mitochondrion] + 3.24696e-05 Pseudo-metabolite of protein ENSG00000105552 [sMOMENT] + 0.00143802 prot_pool pseudometabolite for unmeasured proteins [autoPACMEN] => L-Glutamate [mitochondrion] + 4-Methyl-2-oxopentanoate [mitochondrion]
   Genes: BCAT2

7. LEUTAm L-Leucine + 2-Oxoglutarate --> 4-Methyl-2-oxopentanoate + L-Glutamate (LEUTAm_GPRSPLIT_1_TG_reverse), EC 2.6.1.42
   L-Glutamate [mitochondrion] + 4-Methyl-2-oxopentanoate [mitochondrion] + 3.24696e-05 Pseudo-metabolite of protein ENSG00000105552 [sMOMENT] + 0.00143802 prot_pool pseudometabolite for unmeasured proteins [autoPACMEN] => 2-Oxoglutarate [mitochondrion] + L-Leucine [mitochondrion]
   Genes: BCAT2

Genes: BCKDHA, BCKDHB, DBT, DLD, IVD, MCCC1, MCCC2, BCAT2, AUH